Starch and sucrose metabolism in Bacteroides graminisolvens DSM 19988 JCM 15093
Subsystem of EMBL GEMs Bacteroides graminisolvens DSM 19988 JCM 15093, a genome-scale metabolic model of Bacteroides graminisolvens DSM 19988 JCM 15093. It holds 3 reactions and 6 genes.
The model file names no subsystems; reactions are grouped by the subsystem or pathway that their identifiers have in BiGG, VMH, KEGG or MetaCyc, so a group may be only a fragment of its pathway.

- H2O + Cellobiose -> 2 D-Glucose in the cytosol. Beta-glucosidase (EC 3.2.1.74), encoded by WP_024995918.1 or WP_027318067.1.
- H2O + Maltose -> 2 D-Glucose in the cytosol. Alpha glucosidase (EC 3.2.1.20), encoded by WP_024996733.1 or WP_027317965.1 or WP_027318279.1.
- Maltose + Phosphate -> D-Glucose + Beta D Glucose 1 phosphate in the cytosol. Maltose phosphorylase (EC 2.4.1.8), encoded by WP_024997093.1.